Cardiolipin Biosynthesis CL(a-13:0/i-13:0/i-21:0/i-24:0)[rac] (PW493513)

Organism: Mus musculus
Category: Metabolic
Propagated by homology from PW387572

Summary:
Cardiolipin (CL) is an important component of the inner mitochondrial membrane where it constitutes about 20% of the total lipid composition. It is essential for the optimal function of numerous enzymes that are involved in mitochondrial energy metabolism (Wikipedia). Cardiolipin biosynthesis occurs mainly in the mitochondria, but there also exists an alternative synthesis route for CDP-diacylglycerol that takes place in the endoplasmic reticulum. This second route may supplement this pathway. All membrane-localized enzymes are coloured dark green in the image. First, dihydroxyacetone phosphate (or glycerone phosphate) from glycolysis is used by the cytosolic enzyme glycerol-3-phosphate dehydrogenase [NAD(+)] to synthesize sn-glycerol 3-phosphate. Second, the mitochondrial outer membrane enzyme glycerol-3-phosphate acyltransferase esterifies an acyl-group to the sn-1 position of sn-glycerol 3-phosphate to form 1-acyl-sn-glycerol 3-phosphate (lysophosphatidic acid or LPA). Third, the enzyme 1-acyl-sn-glycerol-3-phosphate acyltransferase converts LPA into phosphatidic acid (PA or 1,2-diacyl-sn-glycerol 3-phosphate) by esterifying an acyl-group to the sn-2 position of the glycerol backbone. PA is then transferred to the inner mitochondrial membrane to continue cardiolipin synthesis. Fourth, magnesium-dependent phosphatidate cytidylyltransferase catalyzes the conversion of PA into CDP-diacylglycerol. Fifth, CDP-diacylglycerol--glycerol-3-phosphate 3-phosphatidyltransferase synthesizes phosphatidylglycerophosphate (PGP). Sixth, phosphatidylglycerophosphatase and protein-tyrosine phosphatase dephosphorylates PGP to form phosphatidylglycerol (PG). Last, cardiolipin synthase catalyzes the synthesis of cardiolipin by transferring a phosphatidyl group from a second CDP-diacylglycerol to PG. It requires a divalent metal cation cofactor.

Proteins:
Glycerol-3-phosphate dehydrogenase [NAD(+)], cytoplasmic (Gpd1, P13707); Glycerol-3-phosphate dehydrogenase [NAD(+)], cytoplasmic (Gpd1, Q5DTS5); 1-Acyl-sn-glycerol-3-phosphate acyltransferase epsilon (Agpat5, Q9D1E8); 1-acyl-sn-glycerol-3-phosphate acyltransferase epsilon (Agpat5, Q8CGN6); Phosphatidate cytidylyltransferase 2 (Cds2, Q99L43); Phosphatidate cytidylyltransferase 2 (Cds2, Q6NSU1); CDP-diacylglycerol--glycerol-3-phosphate 3-phosphatidyltransferase, mitochondrial (Pgs1, Q8BHF7); CDP-diacylglycerol--glycerol-3-phosphate 3-phosphatidyltransferase, mitochondrial (Pgs1, Q8R4R7); Phosphatidylglycerophosphatase and protein-tyrosine phosphatase 1 (Ptpmt1, Q66GT5); Phosphatidylglycerophosphatase and protein-tyrosine phosphatase 1 (Ptpmt1, Q9D622); Glycerol-3-phosphate acyltransferase; Cardiolipin synthase

Genes in the diagram:
Gpam, Crls1

Metabolites:
Anteisotridecanoyl-CoA; CDP-DG(a-13:0/i-13:0); CDP-DG(i-21:0/i-24:0); Coenzyme A; Cytidine monophosphate; Cytidine triphosphate; Dihydroxyacetone phosphate; Glycerol 3-phosphate; Hydrogen Ion; Isotridecanoyl-CoA; LysoPA(a-13:0/0:0); NAD; NADH; PA(a-13:0/i-13:0); PG(16:0/16:0); PGP(a-13:0/i-13:0); Phosphate; Pyrophosphate; Water

Reactions among these elements:
1. Dihydroxyacetone phosphate + NADH => Glycerol 3-phosphate + NAD; catalysed by Glycerol-3-phosphate dehydrogenase [NAD(+)], cytoplasmic (Gpd1)
2. Anteisotridecanoyl-CoA + Glycerol 3-phosphate => Coenzyme A + LysoPA(a-13:0/0:0); catalysed by Glycerol-3-phosphate acyltransferase
3. LysoPA(a-13:0/0:0) + Isotridecanoyl-CoA => PA(a-13:0/i-13:0) + Coenzyme A; catalysed by 1-Acyl-sn-glycerol-3-phosphate acyltransferase epsilon
4. Cytidine triphosphate + PA(a-13:0/i-13:0) => Pyrophosphate + CDP-DG(a-13:0/i-13:0); catalysed by Phosphatidate cytidylyltransferase 2
5. CDP-DG(a-13:0/i-13:0) + Glycerol 3-phosphate => PGP(a-13:0/i-13:0) + Cytidine monophosphate; catalysed by CDP-diacylglycerol--glycerol-3-phosphate 3-phosphatidyltransferase, mitochondrial